Glutamate metabolism in Ochrobactrum anthropi ATCC 49188
Subsystem of EMBL GEMs Ochrobactrum anthropi ATCC 49188, a genome-scale metabolic model of Ochrobactrum anthropi ATCC 49188. It holds 4 reactions and 8 genes.
The model file names no subsystems; reactions are grouped by the subsystem or pathway that their identifiers have in BiGG, VMH, KEGG or MetaCyc, so a group may be only a fragment of its pathway.

1. Glutamine synthetase (GLNS), EC 6.3.1.2
   ATP + L-Glutamate + Ammonium => ADP + L-Glutamine + H+ + Phosphate  (cytosol)
   Genes: IR196_RS05185 [WP_010659122_1] or IR196_RS06410 [WP_010659341_1] or glnA [WP_010660034_1]

2. Glutamate synthase (NADPH) (GLUSy), EC 1.4.1.13
   2-Oxoglutarate + L-Glutamine + H+ + NADPH => 2 L-Glutamate + NADP+  (cytosol)
   Genes: WP_012093566.1 and WP_012093567.1

3. Glutamate dehydrogenase  NAD (GLUDxi), EC 1.4.1.4
   L-Glutamate + H2O + NAD+ => 2-Oxoglutarate + H+ + NADH + Ammonium  (cytosol)
   Genes: WP_011982817.1 or WP_040129081.1

4. Glutamate dehydrogenase (NADP) (GLUDy), EC 1.4.1.4
   L-Glutamate + H2O + NADP+ <=> 2-Oxoglutarate + H+ + NADPH + Ammonium  (cytosol)
   Genes: WP_011982483.1 or WP_011982817.1

Genes: IR196_RS05185, IR196_RS06410, glnA, WP_011982817.1, WP_040129081.1, WP_011982483.1, WP_012093566.1, WP_012093567.1